C_difficile_630 (cumbof/muODE): cob(II)yrinate a,c-diamide biosynthesis I (early cobalt insertion)
Organism: an organism or community that the file does not name
10 reactions and 5 genes.

- 2 S-Adenosyl-L-methionine + UroporphyrinogenIII <-> H+ + 2 S-Adenosyl-homocysteine + Precorrin 2 in the cytosol. S-Adenosyl-L-methionine:uroporphyrin-III C-methyltransferase (EC 2.1.1.107), encoded by NC_009089_1_3546. KEGG R03194; MetaNetX MNXR105137.
- S-Adenosyl-L-methionine + Cobalt-precorrin 3 <-> S-Adenosyl-homocysteine + Cobalt-precorrin 4 in the cytosol. precorrin-3B C17-methyltransferase (EC 2.1.1.272), no gene assigned. KEGG R05809; MetaNetX MNXR96833.
- S-Adenosyl-L-methionine + UroporphyrinogenIII <-> H+ + S-Adenosyl-homocysteine + Precorrin 1 in the cytosol. S-adenosyl-L-methionine:uroporphyrinogen-III C-methyltransferase (EC 2.1.1.107), encoded by NC_009089_1_3546. KEGG R07237; MetaNetX MNXR110922.
- S-Adenosyl-L-methionine + Precorrin 1 <-> S-Adenosyl-homocysteine + Precorrin 2 in the cytosol. S-adenosyl-L-methionine:precorrin-1 C-methyltransferase (EC 2.1.1.107), encoded by NC_009089_1_3546. KEGG R07238; MetaNetX MNXR110923.
- S-Adenosyl-L-methionine + Cobalt-precorrin 5B <-> S-Adenosyl-homocysteine + Cobalt-precorrin 6 in the cytosol. S-adenosyl-L-methionine:cobalt-precorrin-5B (C1)-methyltransferase (EC 2.1.1.195), encoded by NC_009089_1_3555. KEGG R07773; MetaNetX MNXR96835.
- S-Adenosyl-L-methionine + Cobalt-precorrin 2 <-> S-Adenosyl-homocysteine + Cobalt-factor III in the cytosol. S-adenosyl-L-methionine:cobalt-factor-II C20-methyltransferase (EC 2.1.1.151), encoded by NC_009089_1_3548.
- Precorrin 2 + Co2+ -> 3 H+ + Cobalt-precorrin 2 in the cytosol. Cobaltochelatase (EC 4.99.1.3), encoded by NC_009089_1_3548.
- S-Adenosyl-L-methionine + Cobalt-precorrin 2 -> H+ + S-Adenosyl-homocysteine + Cobalt-precorrin 3 in the cytosol. Cobalt-precorrin-2 C(20)-methyltransferase (EC 2.1.1.151), encoded by NC_009089_1_3548. MetaNetX MNXR96832.
- 2 H2O + 2 ATP + 2 L-Glutamine + Cobyrinate -> 2 Phosphate + 2 H+ + 2 ADP + 2 L-Glutamate + Cob(II)yrinate diamide in the cytosol. cobyrinate:L-glutamine amido-ligase (ADP-forming) (EC 6.3.5.11), encoded by NC_009089_1_3560.
- H2O + Cobalt-precorrin 5 <-> H+ + Acetaldehyde + Cobalt-precorrin 5B in the cytosol. cobalt-precorrin 5A acylhydrolase (EC 3.7.1.12), encoded by NC_009089_1_3551.